One subsystem of 699034.5.definedminimal (emmamglass/reconstructor), a genome-scale metabolic model of an organism or community that the file does not name: 33 reactions and 71 genes.
The model file names no subsystems; reactions are grouped by the subsystem or pathway that their identifiers have in BiGG, VMH, KEGG or MetaCyc, so a group may be only a fragment of its pathway.
Gene identifiers with a prefix, such as pdc:CDIF630_03291, appear to be sequence matches in KEGG and can belong to other species.

1. ALCOHOL-DEHYDROG-RXN, EC 1.1.1.1, 1.1.1.71
   Ethanol + NAD ⇌ Acetaldehyde + NADH + H+  (cytosol)
   Genes: pdc:CDIF630_03291 or toc:Toce_0214 or cdc:CD196_2753 or cdc:CD196_0353 or pfu:PF0075

2. Aldehyde Dehydrogenase, Putative (Aldh), EC 1.2.1.3, 1.2.1.5
   H2O + NAD + Acetaldehyde ⇌ NADH + Acetate + 2 H+  (cytosol)
   Genes: cdc:CD196_2070

3. Acetate--Coa Ligase (Adp-Forming), EC 6.2.1.13
   ATP + CoA + Acetate ⇌ ADP + Phosphate + Acetyl-CoA  (cytosol)
   Genes: tgg:A3K92_07265

4. pyruvate synthase, EC 1.2.7.-, 1.2.7.1
   CoA + Pyruvate + 2 Oxidizedferredoxin ⇌ Acetyl-CoA + CO2 + H+ + 2 Reducedferredoxin  (cytosol)
   Genes: cdf:CD630_26820 or pfu:PF1771 or cdf:CD630_21980 or cdf:CD630_01170 or pdc:CDIF630_02671 or cdf:CD630_01160 or pdc:CDIF630_02431 or pdc:CDIF630_02670

5. DIHYDLIPACETRANS-RXN, EC 2.3.1.12
   Acetyl-CoA + Dihydrolipoamide ⇌ CoA + S-Acetyldihydrolipoamide  (cytosol)
   Genes: cdc:CD196_0039

6. 2-(alpha-Hydroxyethyl)thiamine diphosphate:lipoamide, EC 1.2.4.1
   Lipoamide + 2-Hydroxyethyl-ThPP ⇌ TPP + S-Acetyldihydrolipoamide  (cytosol)
   Genes: lgo:JCM16774_1759 or lhf:JCM16775_0837

7. pyruvate dehydrogenase E1 component alpha subunit, EC 1.2.4.1, 2.2.1.6, 4.1.1.1
   Pyruvate + TPP + H+ → 2-Hydroxyethyl-ThPP + CO2  (cytosol)
   Genes: lgo:JCM16774_1759 or cdc:CD196_1437 or lhf:JCM16775_0837

8. Protein-N(pai)-phosphohistidine:sugar N(pai)-phosphotransferase, EC 2.7.1.69
   ALPHA-D-GLUCOSE + Protein N-pros-phosphohistidine ⇌ 6-O-phosphonato-alpha-D-glucopyranose + Protein histidine  (cytosol)
   Genes: vta:B1055 or cdc:CD196_2845 or cdf:CD630_26670 or cdc:CD196_2894 or cdc:CD196_1199 or cdc:CD196_2357 or cdc:CD196_2815 or cdf:CD630_25100 or cdf:CD630_30300

9. Protein-N(pai)-phosphohistidine:sugar N(pai)-phosphotransferase, EC 2.7.1.69
   Salicin + Protein N-pros-phosphohistidine ⇌ Salicin-6P + Protein histidine  (cytosol)
   Genes: cdc:CD196_2845 or sod:Sant_P0089 or cdc:CD196_2894 or cdc:CD196_2357 or cdc:CD196_2815

10. Salicin 6-phosphate glucohydrolase, EC 3.2.1.86
   Salicin-6P + H2O ⇌ Saligenin + beta-D-Glucose 6-phosphate  (cytosol)
   Genes: cdc:CD196_2927 or cdc:CD196_2921 or cdc:CD196_2887 or cdc:CD196_2907 or cdc:CD196_0374 or cdc:CD196_2871 or cdc:CD196_2731 or cdc:CD196_0767

11. Glucokinase, EC 2.7.1.1, 2.7.1.2
   beta-D-Glucose + ATP ⇌ ADP + H+ + beta-D-Glucose 6-phosphate  (cytosol)
   Genes: pnr:AT302_01195 or muc:MuYL_2353 or bce:BC0441 or aqt:FN924_15425 or mfla:GO485_10425 or myl:C3E77_01360 or cdc:CD196_2305 or upv:EJN92_03410 or masw:AM586_23275 or plw:D5F53_09795

12. Arbutin 6-phosphate glucohydrolase, EC 3.2.1.86
   Arbutin-6P + H2O ⇌ Quinol + beta-D-Glucose 6-phosphate  (cytosol)
   Genes: cdc:CD196_2927 or cdc:CD196_2921 or cdc:CD196_2887 or cdc:CD196_2907 or cdc:CD196_0374 or cdc:CD196_2871 or cdc:CD196_2731 or cdc:CD196_0767

13. Glucose-6-Phosphate Isomerase, EC 5.1.3.15, 5.3.1.9
   D-glucose-6-phosphate ⇌ beta-D-Glucose 6-phosphate  (cytosol)
   Genes: cdf:CD630_32850

14. Glucose-6-Phosphate Isomerase, EC 5.3.1.9
   beta-D-Glucose 6-phosphate ⇌ D-fructose-6-phosphate  (cytosol)
   Genes: cdf:CD630_32850

15. Protein-N(pai)-phosphohistidine:sugar N(pai)-phosphotransferase, EC 2.7.1.69
   Ursin + Protein N-pros-phosphohistidine ⇌ Arbutin-6P + Protein histidine  (cytosol)
   Genes: cdc:CD196_2845 or sod:Sant_P0089 or cdc:CD196_2894 or cdc:CD196_2357 or cdc:CD196_2815

16. ATP:alpha-D-glucose 6-phosphotransferase, EC 2.7.1.1, 2.7.1.2
   ATP + ALPHA-D-GLUCOSE ⇌ ADP + H+ + 6-O-phosphonato-alpha-D-glucopyranose  (cytosol)
   Genes: pnr:AT302_01195 or muc:MuYL_2353 or bce:BC0441 or aqt:FN924_15425 or mfla:GO485_10425 or myl:C3E77_01360 or cdc:CD196_2305 or upv:EJN92_03410 or masw:AM586_23275 or plw:D5F53_09795

17. RXN-6182, EC 5.3.1.9
   6-O-phosphonato-alpha-D-glucopyranose ⇌ 6-O-phosphonato-beta-D-fructofuranose  (cytosol)
   Genes: cdf:CD630_32850

18. 6-phosphofructokinase, EC 2.7.1.11
   ATP + 6-O-phosphonato-beta-D-fructofuranose ⇌ ADP + H+ + 1,6-di-O-phosphonato-beta-D-fructofuranose  (cytosol)
   Genes: cdf:CD630_31100 or cdf:CD630_33950 or pdc:CDIF630_03359

19. 1,6-Diphosphofructose aldolase, EC 4.1.2.13
   1,6-di-O-phosphonato-beta-D-fructofuranose ⇌ Glycerone-phosphate + Glyceraldehyde3-phosphate  (cytosol)
   Genes: cdc:CD196_2932 or cdc:CD196_0388

20. Triosephosphate Isomerase, EC 5.3.1.1
   Glyceraldehyde3-phosphate ⇌ Glycerone-phosphate  (cytosol)
   Genes: cdc:CD196_2982

21. 3-phosphoglyceraldehyde dehydrogenase, EC 1.2.1.12, 1.2.1.59
   NAD + Phosphate + Glyceraldehyde3-phosphate ⇌ 1,3-Bisphospho-D-glycerate + NADH + H+  (cytosol)
   Genes: cdc:CD196_1687 or cdf:CD630_31740

22. 3-PGK, EC 2.7.2.3
   3-Phosphoglycerate + ATP ⇌ ADP + 1,3-Bisphospho-D-glycerate  (cytosol)
   Genes: dsd:GD606_04755 or cdc:CD196_2983

23. D-glyceraldehyde 3-phosphate:NADP+ oxidoreductase, EC 1.2.1.9
   H2O + NADP + Glyceraldehyde3-phosphate ⇌ NADPH + 2 H+ + 3-Phosphoglycerate  (cytosol)
   Genes: cdc:CD196_0524

24. 2-Phospho-D-glycerate 2,3-phosphomutase, EC 5.4.2.1, 5.4.2.11, 5.4.2.12
   3-Phosphoglycerate ⇌ 2-Phospho-D-glycerate  (cytosol)
   Genes: cdc:CD196_2981

25. 14-3-2-protein, EC 4.2.1.11
   2-Phospho-D-glycerate ⇌ H2O + Phosphoenolpyruvate  (cytosol)
   Genes: cdc:CD196_2979

26. Gtp:Oxaloacetate Carboxy-Lyase (Adding Gtp;Phosphoenolpyruvate-Forming), EC 4.1.1.32
   Oxaloacetate + GTP ⇌ CO2 + GDP + Phosphoenolpyruvate  (cytosol)
   Genes: tbm:BK010_04020

27. ATP:pyruvate 2-O-phosphotransferase, EC 2.7.1.40
   ADP + Phosphoenolpyruvate + H+ ⇌ ATP + Pyruvate  (cytosol)
   Genes: cdc:CD196_3170

28. (S)-Lactate:NAD+ oxidoreductase, EC 1.1.1.27
   NAD + L-Lactate ⇌ NADH + Pyruvate + H+  (cytosol)
   Genes: cdc:CD196_2027

29. D-fructose 1,6-diphosphatase, EC 3.1.3.11
   H2O + 1,6-di-O-phosphonato-beta-D-fructofuranose ⇌ Phosphate + 6-O-phosphonato-beta-D-fructofuranose  (cytosol)
   Genes: cdc:CD196_1051

30. Phosphoglucomutase, EC 5.4.2.2, 5.4.2.5
   Glucose-1-phosphate ⇌ D-glucose-6-phosphate  (cytosol)
   Genes: salx:SALLE_v1c03860 or cdc:CD196_2621 or cdc:CD196_1499

31. Enzyme N6-(Dihydrolipoyl)Lysine:Nad+ Oxidoreductase; Dihydrolipoyl Dehydrogenase, EC 1.8.1.4
   Dihydrolipoamide-E + NAD ⇌ Enzyme N6-(lipoyl)lysine + NADH + H+  (cytosol)
   Genes: cdc:CD196_0669 or cdc:CD196_0040

32. Aldose 1-epimerase, EC 5.1.3.3
   D-Glucose ⇌ beta-D-Glucose  (cytosol)
   Genes: synp:Syn7502_02178

33. Itp:Oxaloacetate Carboxy-Lyase (Adding Itp; Phosphoenolpyruvate-Forming), EC 4.1.1.32
   Oxaloacetate + ITP → CO2 + Phosphoenolpyruvate + IDP  (cytosol)
   Genes: tbm:BK010_04020

Genes: pdc:CDIF630_03291, toc:Toce_0214, cdc:CD196_2753, cdc:CD196_0353, pfu:PF0075, vta:B1055, cdc:CD196_2845, cdf:CD630_26670, cdc:CD196_2894, cdc:CD196_1199, cdc:CD196_2357, cdc:CD196_2815, cdf:CD630_25100, cdf:CD630_30300, cdf:CD630_31100, cdf:CD630_33950, pdc:CDIF630_03359, pnr:AT302_01195, muc:MuYL_2353, bce:BC0441, aqt:FN924_15425, mfla:GO485_10425, myl:C3E77_01360, cdc:CD196_2305, upv:EJN92_03410, masw:AM586_23275, plw:D5F53_09795, cdc:CD196_2932, cdc:CD196_0388, cdf:CD630_26820, pfu:PF1771, cdf:CD630_21980, cdf:CD630_01170, pdc:CDIF630_02671, cdf:CD630_01160, pdc:CDIF630_02431, pdc:CDIF630_02670, salx:SALLE_v1c03860, cdc:CD196_2621, cdc:CD196_1499, cdc:CD196_0669, cdc:CD196_0040, sod:Sant_P0089, cdc:CD196_1687, cdf:CD630_31740, synp:Syn7502_02178, cdc:CD196_2927, cdc:CD196_2921, cdc:CD196_2887, cdc:CD196_2907, cdc:CD196_0374, cdc:CD196_2871, cdc:CD196_2731, cdc:CD196_0767, lgo:JCM16774_1759, cdc:CD196_1437, lhf:JCM16775_0837, cdc:CD196_2982, dsd:GD606_04755, cdc:CD196_2983, tbm:BK010_04020, cdc:CD196_3170, cdc:CD196_1051, tgg:A3K92_07265, cdc:CD196_2027, cdc:CD196_2981, cdf:CD630_32850, cdc:CD196_2979, cdc:CD196_0039, cdc:CD196_2070, cdc:CD196_0524

Subsystem: Glycolysis / Gluconeogenesis